1415775.6 (emmamglass/PATHGENN), a genome-scale metabolic model of Clostridium baratii str. Sullivan: subsystems with one or two reactions
The model file names no subsystems; reactions are grouped by the subsystem or pathway that their identifiers have in BiGG, VMH, KEGG or MetaCyc, so a group may be only a fragment of its pathway.
The model names genes by KEGG entries, such as now:GBF35_11770. These are probably homologs, not this organism's own genes.

Cyanoamino acid metabolism
- H2O + (R)-Prunasin ⇌ Mandelonitrile + ALPHA-D-GLUCOSE in the cytosol. (R)-Prunasin beta-D-glucohydrolase (EC 3.2.1.118), encoded by now:GBF35_11770.
- (R)-Prunasin + ALPHA-D-GLUCOSE ⇌ (R)-Amygdalin + H2O in the cytosol. amygdalin beta-glucosidase (EC 3.2.1.117), encoded by now:GBF35_11770.

Biosynthesis of ansamycins
- Aminofructose 6-phosphate + ribose-5-phosphate ⇌ Iminoerythrose 4-phosphate + Sedoheptulose7-phosphate in the cytosol. 1-deoxy-1-imino-D-erythrose 4-phosphate synthase (EC 2.2.1.1), encoded by cbv:U729_787 or rfa:A3L23_04943 or cbv:U729_511 or cbv:U729_786 or apv:Apar_0129 or cbv:U729_510.

Carbon fixation in photosynthetic organisms
- D-fructose-6-phosphate + Glyceraldehyde3-phosphate ⇌ D-Erythrose4-phosphate + D-Xylulose5-phosphate in the cytosol. Transketolase, Putative (EC 2.2.1.1), encoded by cbv:U729_787 or rfa:A3L23_04943 or cbv:U729_511 or cbv:U729_786 or apv:Apar_0129 or cbv:U729_510.
- Glycerone-phosphate + D-Erythrose4-phosphate ⇌ Sedoheptulose 1,7-bisphosphate in the cytosol. Sedoheptulose 1,7-Bisphosphate D-Glyceraldehyde-3-Phosphate-Lyase (EC 4.1.2.-, 4.1.2.13), encoded by cbv:U729_206.

molybdenum cofactor biosynthesis
- Molybdopterin + ATP ⇌ 5'-O-{[({[(5aR,8R,9aR)-2-amino-4-oxo-6-sulfanyl-7-sulfido-3,5,5a,8,9a,10-hexahydro-4H-pyrano[3,2-g]pteridin-8-yl]methoxy}phosphinato)oxy]phosphinato}adenosine + PPi in the cytosol. ATP:molybdopterin adenylyltransferase (EC 2.7.7.75), encoded by selo:AXE86_03765 or cbv:U729_1823.
- Molybdate + H+ + 5'-O-{[({[(5aR,8R,9aR)-2-amino-4-oxo-6-sulfanyl-7-sulfido-3,5,5a,8,9a,10-hexahydro-4H-pyrano[3,2-g]pteridin-8-yl]methoxy}phosphinato)oxy]phosphinato}adenosine ⇌ Mo-molybdopterin + H2O + AMP in the cytosol. Adenylyl-Molybdopterin:Molybdate Molybdate Transferase (Amp-Forming) (EC 2.10.1.1), encoded by lxl:KDY119_02433 or cbv:U729_1820 or iva:Isova_2221 or csci:HDCHBGLK_02745 or aai:AARI_04680.

Fatty acid elongation
- H2O + Palmitoyl-CoA → CoA + H+ + Palmitate in the cytosol. Palmitoyl-Coa Deacylase (EC 3.1.2.2, 3.1.2.22), encoded by acy:Anacy_0853.
- Acetyl-CoA + Butyryl-CoA ⇌ 3-Oxohexanoyl-CoA + CoA in the cytosol. Acetyl-Coa C-Acyltransferase, Putative / 3-Ketoacyl-Coa Thiolase, Putative (EC 2.3.1.16, 2.3.1.9), encoded by cbv:U729_1621.

Aminoacyl-tRNA biosynthesis
- Glu-tRNA(Gln) + H2O + ATP + L-Glutamine ⇌ Gln-tRNA(Gln) + ADP + Phosphate + L-Glutamate + H+ in the cytosol. Glu-Trna(Gln):L-Glutamine Amido-Ligase(Adp-Forming) (EC 6.3.5.7), encoded by ert:EUR_22340.
- Asn-tRNA(Asn) + ADP + Phosphate + L-Glutamate + 2 H+ ⇌ Asp-tRNA(Asn) + H2O + ATP + L-Glutamine in the cytosol. Asp-tRNA(Asn):L-glutamine amido-ligase (ADP-forming) (EC 6.3.5.6), encoded by ert:EUR_22340.

Biosynthesis of type II polyketide products
- (1R,2R,4S)-2-ethyl-2,7-dihydroxy-1-(methoxycarbonyl)-6,11-dioxo-4-{[2,3,6-trideoxy-4-O-{2,6-dideoxy-4-O-[(2S,5S,6S)-5-hydroxy-6-methyltetrahydro-2H-pyran-2-yl]-alpha-L-lyxo-hexopyranosyl}-3-(dimethylammonio)-alpha-L-lyxo-hexopyranosyl]oxy}-1,2,3,4,6,11-hexahydrotetracen-5-olate + O2 → (1R,2R,4S)-2-ethyl-2,7-dihydroxy-1-(methoxycarbonyl)-6,11-dioxo-4-{[2,3,6-trideoxy-4-O-{2,6-dideoxy-4-O-[(2R,6S)-6-methyl-5-oxotetrahydro-2H-pyran-2-yl]-alpha-L-lyxo-hexopyranosyl}-3-(dimethylammonio)-alpha-L-lyxo-hexopyranosyl]oxy}-1,2,3,4,6,11-hexahydrotetracen-5-olate + H2O2 in the cytosol. aclacinomycin N:oxygen oxidoreductase (EC 1.1.3.-, 1.1.3.45), encoded by ag:ABI15166.
- O2 + (1R,2R,4S)-2-ethyl-2,7-dihydroxy-1-(methoxycarbonyl)-6,11-dioxo-4-{[2,3,6-trideoxy-4-O-{2,6-dideoxy-4-O-[(2R,6S)-6-methyl-5-oxotetrahydro-2H-pyran-2-yl]-alpha-L-lyxo-hexopyranosyl}-3-(dimethylammonio)-alpha-L-lyxo-hexopyranosyl]oxy}-1,2,3,4,6,11-hexahydrotetracen-5-olate → (1R,2R,4S)-2-ethyl-2,7-dihydroxy-1-(methoxycarbonyl)-6,11-dioxo-4-{[2,3,6-trideoxy-4-O-{2,6-dideoxy-4-O-[(2R,6S)-6-methyl-5-oxo-5,6-dihydro-2H-pyran-2-yl]-alpha-L-lyxo-hexopyranosyl}-3-(dimethylazaniumyl)-alpha-L-lyxo-hexopyranosyl]oxy}-1,2,3,4,6,11-hexahydrotetracen-5-olate + H2O2 in the cytosol. aclacinomycin A:oxygen oxidoreductase (EC 1.3.3.-, 1.3.3.14), encoded by ag:ABI15166.

lactose degradation II
- 3-Ketolactose + H2O ⇌ 3-Keto-beta-D-galactose + beta-D-Glucose in the cytosol. 3-Ketolactose Hydrolase (EC 3.2.1.23), encoded by vhl:BME96_15610 or cbv:U729_413.

Styrene degradation
- Acrylamide + H2O → Acrylate + NH3 in the cytosol. Acrylamidase (EC 3.5.1.4), encoded by lagg:B0E33_10030.

cyanate degradation
- H+ + H2CO3 ⇌ H2O + CO2 in the cytosol. Carbonic acid hydro-lyase (EC 4.2.1.1), encoded by cyj:Cyan7822_5776 or alg:AQULUS_11450.

Caprolactam degradation
- 2-Oxepanone + H2O → 6-Hydroxyhexanoate + H+ in the cytosol. epsilon-Caprolactone lactonohydrolase (EC 3.1.1.-, 3.1.1.17), encoded by lmoi:VV02_08280.
- N-Cyclohexylformamide + H+ ⇌ Cyclohexyl isocyanide + H2O in the cytosol. N-cyclohexylformamide hydro-lyase (EC 4.2.1.103), encoded by cpat:CLPA_c04270 or sip:N597_07555.

Biosynthesis of unsaturated fatty acids
- 3-Oxostearoyl-CoA + NADPH + H+ ⇌ 3-Hydroxystearoyl-CoA + NADP in the cytosol. rxn07573 (EC 1.1.1.-), encoded by dwd:DSCW_59060 or bhd:BHYOB78_11455 or bcad:DBX24_08480 or cbv:U729_2532 or bha:BH2491 or cbv:U729_2934 or hli:HLI_20845.

Streptomycin biosynthesis
- ATP + D-Glucose ⇌ ADP + H+ + D-glucose-6-phosphate in the cytosol. Hexokinase (EC 2.7.1.1, 2.7.1.2), encoded by cbe:Cbei_4565 or upv:EJN92_03410 or myl:C3E77_01360 or jas:FJQ89_01375 or rdp:RD2015_3675 or aon:DEH84_11885 or bce:BC0441 or cbv:U729_705 or lcr:LCRIS_00900 or cbv:U729_848.
- Inositol 3-phosphate + H2O → Phosphate + L-Inositol in the cytosol. Myo-Inositol-1(Or 4)-Monophosphatase (EC 3.1.3.25), encoded by eat:EAT1b_2794.

ribose phosphorylation
- Ribose ⇌ beta-D-Ribofuranose in the cytosol. D-Ribose Pyranase (EC 5.-.-.-, 5.4.99.-, 5.4.99.62), encoded by cbv:U729_2348.

Glycosphingolipid biosynthesis - ganglio series
- GM2 + H2O ⇌ GM3 + N-Acetyl-beta-D-galactosamine in the cytosol. N-Acetyl-D-galactosaminyl-(N-acetylneuraminyl)-D-galactosyl-D- glucosylceramide N-acetylhexosaminohydrolase (EC 3.2.1.52), encoded by vig:BKP57_05100 or acel:acsn021_26320 or dori:FH5T_15260 or fbe:FF125_09250 or gdj:Gdia_1396 or sgw:D7D53_00670.

Butirosin and neomycin biosynthesis
- NADPH + FMN + H+ ⇌ FMNH2 + NADP in the cytosol. FMN reductase (EC 1.5.1.-, 1.5.1.29, 1.5.1.38), encoded by ssm:Spirs_3135 or cbv:U729_2516 or mpi:Mpet_2012 or prd:F7984_07515 or carg:RSJ17_10945.
- NAD + FMNH2 ⇌ NADH + FMN + H+ in the cytosol. FMNH2:NAD+ oxidoreductase (EC 1.5.1.-, 1.5.1.29, 1.5.1.39), encoded by mpi:Mpet_2012.

superpathway of seleno-compound metabolism
- Selenide + O-Acetyl-L-serine ⇌ Selenocysteine + Acetate in the cytosol. O3-Acetyl-L-serine acetate-lyase (adding hydrogen sulfide) (EC 2.5.1.47), encoded by cbv:U729_359 or pfla:Pflav_073950.

enterobacterial common antigen biosynthesis
- UDP-N-acetylglucosamine + Undecaprenylphosphate ⇌ Undecaprenyl diphospho N-acetyl-glucosamine + UMP in the cytosol. Udp-N-Acetyl-D-Glucosamine:Undecaprenyl-Phosphate N-Acetyl-D-Glucosamine Phosphotransferase (EC 2.7.8.33), encoded by cbv:U729_1919.

pyruvate fermentation to acetate and lactate I
- NAD + CoA + Pyruvate ⇌ NADH + CO2 + Acetyl-CoA in the cytosol. Pyruvate Dehydrogenase (EC 1.2.1.-, 1.2.1.M10, 1.2.4.1), encoded by htu:Htur_3595 or mhd:Marky_1857 or dca:Desca_0775 or cbv:U729_2127.

Biosynthesis of type II polyketide backbone
- 3,5,7,9,11,13,15-Heptaoxo-hexadecanoyl-[acp] ⇌ 7,9,12-Octaketide intermediate 1 in the cytosol. R09259, encoded by spun:BFF78_19345.

Polyketide sugar unit biosynthesis
- dTDP-3-amino-3,4,6-trideoxy-alpha-D-glucose + 2 S-Adenosyl-L-methionine → dTDP-alpha-D-desosamine + 2 S-Adenosyl-homocysteine + 2 H+ in the cytosol. S-Adenosyl-L-Methionine:Dtdp-3-Amino-3,4,6-Trideoxy-Alpha-D-Glucopyranose 3-N,N-Dimethyltransferase (EC 2.1.1.234), encoded by ag:AAG13912.

Fluorobenzoate degradation
- 5-Fluoromuconolactone + H2O ⇌ F- + 2 H+ + Maleylacetate in the cytosol. 5-fluoromuconolactone lactonohydrolase (EC 3.1.1.45), encoded by dpg:DESPIGER_0862 or llu:AKJ09_01258.
- 4-Fluoromuconolactone + H2O ⇌ 2 H+ + F- + Maleylacetate in the cytosol. 4-fluoromuconolactone lactonohydrolase (EC 3.1.1.45), encoded by dpg:DESPIGER_0862 or llu:AKJ09_01258.

trehalose degradation I (low osmolarity)
- H2O + Trehalose 6-phosphate ⇌ beta-D-Glucose + beta-D-Glucose 6-phosphate in the cytosol. R06113 (EC 3.2.1.122, 3.2.1.93), encoded by cbv:U729_1974 or cbv:U729_885.

Carbon fixation pathways in prokaryotes
- NAD + Succinate ⇌ NADH + H+ + Fumarate in the cytosol. Nadh-Dependent Fumarate Reductase (EC 1.3.1.6), encoded by aae:aq_835.

glycerol degradation V
- Glycerone + Phosphoenolpyruvate → Pyruvate + Glycerone-phosphate in the cytosol. Phosphoenolpyruvate:glycerone phosphotransferase (EC 2.7.1.121), encoded by lne:FZC33_06400 or cbut:ATN24_18650 or cbv:U729_2236 or cbv:U729_2237 or leif:HF024_11430 or cbv:U729_2235.

Naphthalene degradation
- (2-Naphthyl)methanol + NAD ⇌ 2-Naphthaldehyde + NADH + H+ in the cytosol. Alcohol:Nad+ Oxidoreductase (EC 1.1.1.1), encoded by dsa:Desal_0467 or tma:TM0920 or vsc:VSVS12_03338.
- 1-Naphthalenemethanol + NAD ⇌ 1-Naphthaldehyde + NADH + H+ in the cytosol. 1-Hydroxymethylnaphthalene:Nad+ Oxidoreductase (EC 1.1.1.1), encoded by dsa:Desal_0467 or tma:TM0920 or vsc:VSVS12_03338.

superpathway of cytosolic glycolysis (plants), pyruvate dehydrogenase and TCA cycle
- NAD + CoA + 2-Oxoglutarate ⇌ Succinyl-CoA + NADH + CO2 in the cytosol. 2-Oxoglutarate dehydrogenase complex (EC 1.2.1.M9, 1.2.4.2, 1.8.1.4), encoded by mhd:Marky_1857 or cbv:U729_2127.

Lysine degradation
- L-Lysine + H+ → Cadaverine + CO2 in the cytosol. Lysine Decarboxylase (EC 4.1.1.18), encoded by tte:TTE0093.

Ether lipid metabolism
- Plasmenylethanolamine + H2O ⇌ 2-Acyl-1-(1-alkenyl)-sn-glycero-3-phosphate + H+ + Aminoethanol in the cytosol. R07385 (EC 3.1.4.4), encoded by dwd:DSCW_55880 or hna:Hneap_2217.
- H2O + Plasmenylethanolamine ⇌ 1-Alkenyl-2-acylglycerol + H+ + Phosphoethanolamine in the cytosol. Plasmenylethanolamine ethanolamine phosphohydrolase (EC 3.1.4.3), encoded by cpf:CPF_0042.

Lipoic acid metabolism
- (R)-Lipoic acid + ATP → PPi + Lipoyl-AMP in the cytosol. ATP:lipoate adenylyltransferase (EC 2.7.7.63), encoded by cbv:U729_2128.
- Lipoyl-AMP + Apoprotein ⇌ Protein N6-(lipoyl)lysine + AMP + 2 H+ in the cytosol. rxn07585 (EC 2.7.7.63), encoded by cbv:U729_2128.

Retinol metabolism
- Retinol + NAD ⇌ Retinal + NADH + H+ in the cytosol. Retinol Dehydrogenase (EC 1.1.1.1, 1.1.1.105), encoded by tma:TM0920.

Penicillin and cephalosporin biosynthesis
- Cephalosporin C + H2O ⇌ Deacetylcephalosporin C + Acetate + H+ in the cytosol. Cephalosporin-C acetylhdrolase (EC 3.1.1.41), encoded by cbv:U729_2266.

acetyl-CoA fermentation to butanoate II
- 3-Hydroxybutanoyl-CoA + NADP ⇌ NADPH + H+ + Acetoacetyl-CoA in the cytosol. (S)-3-Hydroxybutanoyl-CoA:NADP+ oxidoreductase (EC 1.1.1.157, 1.1.1.36), encoded by cbv:U729_1467.

Steroid hormone biosynthesis
- Estrone 3-sulfate + H2O → Estrone + Sulfate + H+ in the cytosol. Estrone 3-sulfate sulfohydrolase (EC 3.1.6.1, 3.1.6.2), encoded by vir:X953_15095.

base-degraded thiamine salvage
- NH3 + Toxopyrimidine → (4-amino-2-methylpyrimidin-5-yl)methanaminium + H2O + H+ in the cytosol. 4-amino-5-aminomethyl-2-methylpyrimidine aminohydrolase (EC 3.5.99.2), encoded by cbv:U729_163.

N-Glycan biosynthesis
- Dolichyl phosphate + H+ + GDP-mannose ⇌ Dolichyl phosphate D-mannose + GDP in the cytosol. GDPmannose:dolichyl-phosphate O-beta-D-mannosyltransferase (EC 2.4.1.83), encoded by now:GBF35_17605.

Isoflavonoid biosynthesis
- Vestitone + NADP ⇌ 2'-Hydroformononetin + NADPH + 2 H+ in the cytosol. 2',7-dihydroxy-4',5'-methylenedioxyisoflavone reductase (EC 1.3.1.45), encoded by dsw:QR90_16525.

L-lysine biosynthesis I
- Pyruvate + L-Aspartate4-semialdehyde → Dihydrodipicolinate + 2 H2O + H+ in the cytosol. L-Aspartate-4-Semialdehyde Hydro-Lyase (Adding Pyruvate And Cyclizing) (EC 4.2.1.52), no gene assigned.

L-proline biosynthesis II (from arginine)
- H2O + 2 H+ + Citrulline → CO2 + NH3 + Ornithine in the cytosol. L-Citrulline N5-carbamoyldihydrolase (EC 3.5.1.20), no gene assigned.

vanillin biosynthesis I
- H2O + 4-Coumarate → Acetate + p-Hydroxybenzaldehyde in the cytosol. RXN-8871 (EC 3.5.1.-), no gene assigned.

poly(ribitol phosphate) wall teichoic acid biosynthesis I (B. subtilis)
- Undecaprenyl diphospho N-acetyl-glucosamine + UDP-N-acetyl-D-mannosamine → N-Acetyl-beta-D-mannosaminyl-1,4-N-acetyl-D- glucosaminyldiphosphoundecaprenol + UDP in the cytosol. Udp-N-Acetyl-D-Mannosamine:N-Acetyl-Beta-D-Glucosaminyldiphosphoundecaprenol Beta-1,4-N-Acetylmannosaminyltransferase (EC 2.4.1.187), no gene assigned.

rubber biosynthesis
- Isopentenyldiphosphate + Farnesyldiphosphate → trans,trans,cis-Geranylgeranyl diphosphate + PPi + H+ in the cytosol. Farnesyl Diphosphate:Isopentenyl Diphosphate Farnesyl Cistransferase (EC 2.5.1.-), no gene assigned.

iron reduction and absorption
- 2 Fe2+ [extracellular] → 2 Fe2+ [cytosol]. RXN-9458.ce, no gene assigned.